Glycerophospholipid metabolism in Vreelandella stevensii S18214
Subsystem of 1177117.3 (emmamglass/ProbioticsAndWomensHealth), a genome-scale metabolic model of Vreelandella stevensii S18214. It holds 28 reactions and 30 genes.
The model file names no subsystems; reactions are grouped by the subsystem or pathway that their identifiers have in BiGG, VMH, KEGG or MetaCyc, so a group may be only a fragment of its pathway.
The model names genes by KEGG entries, such as lwl:FHG68_12300. These are probably homologs, not this organism's own genes.

1. Phsophatidyl-L-serine carboxy-lyase, EC 4.1.1.65
   ps_BS + H+ <=> Phosphatidylethanolamine + CO2  (cytosol)
   Genes: lwl:FHG68_12300 or lmay:DPV73_12325 or lst:LSS_02669 or hhh:CLM76_17275

2. Phosphatidylethanolamine phosphatidohydrolase, EC 3.1.4.4
   H2O + Phosphatidylethanolamine <=> H+ + Aminoethanol + 1,2-diacyl-sn-glycerol 3-phosphate  (cytosol)
   Genes: dex:HWD60_04795

3. Ethanolamine Ammonia-Lyase (Acetaldehyde-Forming), EC 4.3.1.7
   Aminoethanol => NH3 + Acetaldehyde  (cytosol)
   Genes: hhh:CLM76_08930 or hhh:CLM76_08935

4. Phosphatidylcholine phosphatidohydrolase, EC 3.1.4.4
   H2O + Lecithin <=> H+ + Choline + 1,2-diacyl-sn-glycerol 3-phosphate  (cytosol)
   Genes: dex:HWD60_04795

5. CDP-diacylglycerol:choline O-phosphatidyltransferase, EC 2.7.8.24
   CDP-diacylglycerol + Choline <=> Lecithin + CMP + H+  (cytosol)
   Genes: hhh:CLM76_07880

6. S-Adenosyl-L-Methionine:Phosphatidyl-N-Dimethylethanolamine N-Methyltransferase, EC 2.1.1.71
   Phosphatidyl-N-dimethylethanolamine + S-Adenosyl-L-methionine <=> S-Adenosyl-homocysteine + H+ + Lecithin  (cytosol)
   Genes: hhh:CLM76_08910

7. S-Adenosyl-L-methionine:phosphatidylethanolamine N-methyltransferase, EC 2.1.1.17
   S-Adenosyl-L-methionine + Phosphatidylethanolamine <=> Phosphatidyl-N-methylethanolamine + S-Adenosyl-homocysteine + H+  (cytosol)
   Genes: hhh:CLM76_08910

8. Phosphatidyl-N-Methylethanolamine N-Methyltransferase, EC 2.1.1.71
   S-Adenosyl-L-methionine + Phosphatidyl-N-methylethanolamine <=> S-Adenosyl-homocysteine + H+ + Phosphatidyl-N-dimethylethanolamine  (cytosol)
   Genes: hhh:CLM76_08910

9. Phosphatidylcholine 2-acylhydrolase, EC 3.1.1.4
   H2O + Lecithin <=> H+ + 2-Lysolecithin + Fatty acid  (cytosol)
   Genes: hhh:CLM76_12485

10. 2-Lysophosphatidylcholine Acylhydrolase, EC 3.1.1.5
   2-Lysolecithin + H2O <=> Carboxylic acid + H+ + Glycerophosphocholine  (cytosol)
   Genes: dal:Dalk_2094

11. L-2-Lysophosphatidylethanolamine aldehydohydrolase, EC 3.1.1.5
   L-1-Lysophosphatidylethanolamine + H2O <=> Carboxylic acid + H+ + Glycerophosphoethanolamine  (cytosol)
   Genes: dal:Dalk_2094

12. 1-Acyl-sn-glycero-3-phosphoethanolamine aldehydohydrolase, EC 3.1.1.5
   L-2-Lysophosphatidylethanolamine + H2O <=> Carboxylic acid + H+ + Glycerophosphoethanolamine  (cytosol)
   Genes: dal:Dalk_2094

13. Phosphatidylserine 1-acylhydrolase, EC 3.1.1.32
   H2O + ps_BS <=> 2-Acyl-sn-glycero-3-phosphoserine + Carboxylic acid + H+  (cytosol)
   Genes: hhh:CLM76_12485

14. Phosphatidylethanolamine 2-acylhydrolase, EC 3.1.1.4
   H2O + Phosphatidylethanolamine <=> L-2-Lysophosphatidylethanolamine + Carboxylic acid + H+  (cytosol)
   Genes: hhh:CLM76_12485

15. Phosphatidylethanolamine 1-acylhydrolase, EC 3.1.1.32
   H2O + Phosphatidylethanolamine <=> Carboxylic acid + H+ + L-1-Lysophosphatidylethanolamine  (cytosol)
   Genes: hhh:CLM76_12485

16. Glycerophosphodiester phosphodiesterase (Glycerophosphoethanolamine), EC 3.1.4.2, 3.1.4.46
   Glycerophosphoethanolamine + H2O => Aminoethanol + H+ + Glycerol-3-phosphate  (cytosol)
   Genes: hhh:CLM76_16175 or hhh:CLM76_00570 or hhh:CLM76_14470

17. 1.1.1.8-RXN, EC 1.1.1.94
   Glycerol-3-phosphate + NAD <=> Glycerone-phosphate + NADH + H+  (cytosol)
   Genes: hhh:CLM76_17145

18. Glycerol-3-Phosphate Dehydrogenase (Nad(P)+)-(Nadp), EC 1.1.1.94
   NADP + Glycerol-3-phosphate <=> NADPH + H+ + Glycerone-phosphate  (cytosol)
   Genes: hhh:CLM76_17145

19. RXN-6841, EC 1.1.5.3, 1.1.99.5
   FAD + Glycerol-3-phosphate <=> Glycerone-phosphate + FADH2  (cytosol)
   Genes: hhh:CLM76_16125 or carg:RSJ17_11945

20. CDPdiacylglycerol:sn-glycerol-3-phosphate 3-phosphatidyltransferase, EC 2.7.8.5
   Glycerol-3-phosphate + CDP-diacylglycerol <=> Phosphatidylglycerophosphate + CMP + H+  (cytosol)
   Genes: hae:halTADL_2948 or hhh:CLM76_12760 or vfi:VF_A0094

21. Phosphatidylglycerophosphate phosphohydrolase, EC 3.1.3.27
   H2O + Phosphatidylglycerophosphate <=> Phosphate + Phosphatidylglycerol  (cytosol)
   Genes: hhh:CLM76_01135 or smag:AN936_03770 or hhh:CLM76_18025

22. cardiolipin synthase, EC 2.7.8.-
   2 Phosphatidylglycerol <=> Cardiolipin + Glycerol  (cytosol)
   Genes: xph:XppCFBP6546_13635 or hhh:CLM76_05750 or hhh:CLM76_15425 or caba:SBC2_45820 or hhh:CLM76_02355 or hhh:CLM76_10450

23. CTP:sn-glycerol-3-phosphate cytidylyltransferase, EC 2.7.7.39
   CTP + Glycerol-3-phosphate <=> PPi + CDPglycerol  (cytosol)

24. Sn-Glycero-3-Phosphocholine Glycerophosphohydrolase, EC 3.1.4.2, 3.1.4.46
   Glycerophosphocholine + H2O => Choline + H+ + Glycerol-3-phosphate  (cytosol)
   Genes: hhh:CLM76_16175 or hhh:CLM76_00570 or hhh:CLM76_14470

25. 2-Acyl-sn-glycero-3-phosphocholine acylhydrolase, EC 3.1.1.5
   3-Lysolecithin + H2O <=> H+ + Glycerophosphocholine + Fatty acid  (cytosol)
   Genes: dal:Dalk_2094

26. Phosphatidylcholine 1-acylhydrolase, EC 3.1.1.32
   H2O + Lecithin <=> H+ + 3-Lysolecithin + Fatty acid  (cytosol)
   Genes: hhh:CLM76_12485

27. CTP:phosphatidate cytidyltransferase, EC 2.7.7.41
   CTP + 1,2-diacyl-sn-glycerol 3-phosphate <=> PPi + CDP-diacylglycerol  (cytosol)
   Genes: hhh:CLM76_08520

28. CDPethanolamine:1,2-diacylglycerol ethanolaminephosphotransferase, EC 2.7.8.1
   CDPethanolamine + 1,2-Diacyl-sn-glycerol <=> CMP + H+ + Phosphatidylethanolamine  (cytosol)